One subsystem of 97138.0 (lanl/friendlyNets), a genome-scale metabolic model of Clostridium sp. MD294: 3 reactions and 4 genes.
The model file names no subsystems; reactions are grouped by the subsystem or pathway that their identifiers have in BiGG, VMH, KEGG or MetaCyc, so a group may be only a fragment of its pathway.

1. UDP-N-acetylmuramate:L-alanine ligase (ADP-forming), EC 6.3.2.8
   UDP-MurNAc + ATP + L-Alanine -> UDP-N-acetylmuramoyl-L-alanine + ADP + Phosphate + H+  (cytosol)
   Genes: USF29220.1

2. UDP-N-acetylmuramoyl-L-alanine:D-glutamate ligase(ADP-forming), EC 6.3.2.9
   D-Glutamate + ATP + UDP-N-acetylmuramoyl-L-alanine -> ADP + Phosphate + H+ + UDP-N-acetylmuramoyl-L-alanyl-D-glutamate  (cytosol)
   Genes: USF31423.1 or USF28643.1

3. glutamate racemase, EC 5.1.1.3
   L-Glutamate <-> D-Glutamate  (cytosol)
   Genes: USF29343.1

Genes: USF29220.1, USF31423.1, USF28643.1, USF29343.1

Subsystem: D-Glutamine and D-glutamate metabolism